One subsystem of Path2Models BMID000000140320, a genome-scale metabolic model of Listeria monocytogenes serotype 1/2a (strain 08-5578): 1 reaction and 1 gene.
The model assigns no subsystems; reactions are grouped by the KEGG pathway of their KEGG reaction, so a group may be only a fragment of its pathway. Arrows are two-way because the pipeline did not curate directions.

- Dimethylallyl diphosphate + polynucleotide <-> diphosphate(3-) + tRNA containing 6-isopentenyladenosine in the intracellular. delta2-isopentenyl-diphosphate:tRNA isopentenyltransferase (EC 2.5.1.75, 2.5.1.8), encoded by LM5578_1432. KEGG R01122.

Subsystem: Zeatin biosynthesis